Pathway: Starch and sucrose metabolism - Phaeobacter inhibens 2.10
KEGG pathway pgl00500
Organism: Phaeobacter inhibens 2.10 (Prokaryotes > Bacteria > Alphaproteobacteria > Phaeobacter)
The steps and any description are KEGG's general ones. This genome's genes are matched to them by orthology.
Class: Metabolism > Carbohydrate metabolism

Reactions
  D-Glucose 1-phosphate => UDP-glucose. UTP + D-Glucose 1-phosphate <=> Diphosphate + UDP-glucose (R00289, EC 2.7.7.9). Catalysed by UTP--glucose-1-phosphate uridylyltransferase: celA (PGA2_c32690).
  D-Glucose 1-phosphate <=> D-Glucose 6-phosphate (R08639, EC 5.4.2.2). Catalysed by phosphomannomutase / phosphoglucomutase: algC (PGA2_c22370).
  D-Glucose 1-phosphate => CDP-glucose. CTP + D-Glucose 1-phosphate <=> Diphosphate + CDP-glucose (R00956, EC 2.7.7.33). Catalysed by glucose-1-phosphate cytidylyltransferase: rfbF (PGA2_c18830).
  D-Glucose => D-Glucose 6-phosphate. ATP + D-Glucose <=> ADP + D-Glucose 6-phosphate (R00299, EC 2.7.1.2). Catalysed by glucokinase: glk (PGA2_c04980).
  D-Glucose 6-phosphate <=> D-Fructose 6-phosphate (R00771, EC 5.3.1.9). Catalysed by glucose-6-phosphate isomerase: pgi (PGA2_c25980).
  Cellobiose => D-Glucose. Cellobiose + H2O <=> 2 D-Glucose (R00306, EC 3.2.1.21). Catalysed by beta-glucosidase: bglA (PGA2_c07620).
  Cellodextrin => Cellobiose + D-Glucose. Cellodextrin + (n-2) H2O <=> (n-2) D-Glucose + Cellobiose (R02887, EC 3.2.1.21). Catalysed by beta-glucosidase: bglA.
  Maltose => D-Glucose. Maltose + H2O <=> 2 D-Glucose (R00028, EC 3.2.1.20). Catalysed by alpha-glucosidase: aglA (PGA2_c07670).
  Sucrose => D-Glucose + D-Fructose. Sucrose + H2O <=> D-Fructose + D-Glucose (R00801, EC 3.2.1.20). Catalysed by alpha-glucosidase: aglA.
  D-Fructose => D-Fructose 6-phosphate. ATP + D-Fructose <=> ADP + D-Fructose 6-phosphate (R00760, EC 2.7.1.4). Catalysed by fructokinase: frk (PGA2_c26020).
  beta-D-Glucoside => D-Glucose. beta-D-Glucoside + H2O <=> D-Glucose + ROH (R03527, EC 3.2.1.21). Catalysed by beta-glucosidase: bglA.
